Path2Models BMID000000142167: Aminobenzoate degradation
Organism: Crinalium epipsammum PCC 9333
2 reactions and 2 genes.
The model assigns no subsystems; reactions are grouped by the KEGG pathway of their KEGG reaction, so a group may be only a fragment of its pathway. Arrows are two-way because the pipeline did not curate directions.

- H2O + Benzoyl phosphate <-> 2 H(+) + benzoate + phosphate in the intracellular. Benzoyl phosphate phosphohydrolase (EC 3.6.1.7), encoded by Cri9333_0097.
- H2O + benzamide <-> NH4(+) + benzoate in the intracellular. Acylamide aminohydrolase (EC 3.5.1.13, 3.5.1.4, 3.5.5.1), encoded by Cri9333_3285.

Genes: Cri9333_0097, Cri9333_3285